Pathway: Biosynthesis of nucleotide sugars - Roseomonas sp. FDAARGOS_362
KEGG pathway ros01250
Organism: Roseomonas sp. FDAARGOS_362 (Prokaryotes > Bacteria > Alphaproteobacteria > Roseomonas)
Derived from the reference map by orthology, which does not show that the pathway is active here.
Class: Pathway map

## UDP-MurNAc biosynthesis, Fru-6P => UDP-MurNAc (module M00995, complete in this genome)
1. D-Fructose 6-phosphate => D-Glucosamine 6-phosphate. L-Glutamine + D-Fructose 6-phosphate <=> L-Glutamate + D-Glucosamine 6-phosphate (R00768, EC 2.6.1.16). Catalysed by glutamine---fructose-6-phosphate transaminase (isomerizing): glmS (CTJ15_04815).
2. D-Glucosamine 6-phosphate => alpha-D-Glucosamine 1-phosphate. alpha-D-Glucosamine 1-phosphate <=> D-Glucosamine 6-phosphate (R02060, EC 5.4.2.10). Catalysed by phosphoglucosamine mutase: CTJ15_06625.
3. alpha-D-Glucosamine 1-phosphate => N-Acetyl-alpha-D-glucosamine 1-phosphate. Acetyl-CoA + alpha-D-Glucosamine 1-phosphate <=> CoA + N-Acetyl-alpha-D-glucosamine 1-phosphate (R05332, EC 2.3.1.157). Catalysed by bifunctional UDP-N-acetylglucosamine pyrophosphorylase / glucosamine-1-phosphate N-acetyltransferase: glmU (CTJ15_04810).
4. N-Acetyl-alpha-D-glucosamine 1-phosphate => UDP-N-acetyl-alpha-D-glucosamine. UTP + N-Acetyl-alpha-D-glucosamine 1-phosphate <=> Diphosphate + UDP-N-acetyl-alpha-D-glucosamine (R00416, EC 2.7.7.23). Catalysed by bifunctional UDP-N-acetylglucosamine pyrophosphorylase / glucosamine-1-phosphate N-acetyltransferase: glmU.
5. UDP-N-acetyl-alpha-D-glucosamine => UDP-N-acetyl-3-(1-carboxyvinyl)-D-glucosamine. Phosphoenolpyruvate + UDP-N-acetyl-alpha-D-glucosamine <=> UDP-N-acetyl-3-(1-carboxyvinyl)-D-glucosamine + Orthophosphate (R00660, EC 2.5.1.7). Catalysed by UDP-N-acetylglucosamine 1-carboxyvinyltransferase: murA (CTJ15_05090).
6. UDP-N-acetyl-3-(1-carboxyvinyl)-D-glucosamine => UDP-N-acetylmuramate. UDP-N-acetylmuramate + NAD+ <=> UDP-N-acetyl-3-(1-carboxyvinyl)-D-glucosamine + NADH + H+ (R03191, EC 1.3.1.98). Catalysed by UDP-N-acetylmuramate dehydrogenase: CTJ15_23040. Alternatively: UDP-N-acetylmuramate + NADP+ <=> UDP-N-acetyl-3-(1-carboxyvinyl)-D-glucosamine + NADPH + H+ (R03192, EC 1.3.1.98). Catalysed by UDP-N-acetylmuramate dehydrogenase: CTJ15_23040.

## GDP-D-Rha4N biosynthesis, Fru-6P => GDP-D-Rha4N (module M01006, complete in this genome)
1. D-Fructose 6-phosphate <=> D-Mannose 6-phosphate. D-Mannose 6-phosphate <=> D-Fructose 6-phosphate (R00772, EC 5.3.1.8). Catalysed by mannose-1-phosphate guanylyltransferase / mannose-6-phosphate isomerase: CTJ15_06395.
2. D-Mannose 6-phosphate <=> D-Mannose 1-phosphate (R01818, EC 5.4.2.8). Catalysed by phosphomannomutase: CTJ15_11865.
3. D-Mannose 1-phosphate => GDP-mannose. GTP + D-Mannose 1-phosphate <=> Diphosphate + GDP-mannose (R00885, EC 2.7.7.13). Catalysed by mannose-1-phosphate guanylyltransferase / mannose-6-phosphate isomerase: CTJ15_06395.
4. GDP-mannose => GDP-4-dehydro-6-deoxy-D-mannose. GDP-mannose <=> GDP-4-dehydro-6-deoxy-D-mannose + H2O (R00888, EC 4.2.1.47). Catalysed by GDPmannose 4,6-dehydratase: gmd (CTJ15_19570).
5. GDP-4-dehydro-6-deoxy-D-mannose => GDP-4-amino-4,6-dideoxy-alpha-D-mannose. GDP-4-amino-4,6-dideoxy-alpha-D-mannose + 2-Oxoglutarate <=> GDP-4-dehydro-6-deoxy-D-mannose + L-Glutamate (R10460, EC 2.6.1.102). Catalysed by perosamine synthetase: CTJ15_00450.

## dTDP-L-Rha biosynthesis, Glc-1P => dTDP-L-Rha (module M00793, complete in this genome)
1. D-Glucose 1-phosphate => dTDP-glucose. dTTP + D-Glucose 1-phosphate <=> Diphosphate + dTDP-glucose (R02328, EC 2.7.7.24). Catalysed by glucose-1-phosphate thymidylyltransferase: rfbA (CTJ15_03965), rfbA (CTJ15_18340).
2. dTDP-glucose => dTDP-4-oxo-6-deoxy-D-glucose. dTDP-glucose <=> dTDP-4-oxo-6-deoxy-D-glucose + H2O (R06513, EC 4.2.1.46). Catalysed by dTDP-glucose 4,6-dehydratase: rfbB (CTJ15_03980), rfbB (CTJ15_18335).
3. dTDP-4-oxo-6-deoxy-D-glucose <=> dTDP-4-dehydro-beta-L-rhamnose (R06514, EC 5.1.3.13). Catalysed by dTDP-4-dehydrorhamnose 3,5-epimerase: rfbC (CTJ15_03975), CTJ15_17310.
4. dTDP-4-dehydro-beta-L-rhamnose => dTDP-L-rhamnose. dTDP-L-rhamnose + NADP+ <=> dTDP-4-dehydro-beta-L-rhamnose + NADPH + H+ (R02777, EC 1.1.1.133). Catalysed by dTDP-4-dehydrorhamnose reductase: rfbD (CTJ15_03970).

## GDP-D-Rha biosynthesis, GDP-Man => GDP-D-Rha (module M01018, complete in this genome)
1. GDP-mannose => GDP-4-dehydro-6-deoxy-D-mannose. Reaction R00888 (gmd), as in step 4 of module M01006.
2. GDP-4-dehydro-6-deoxy-D-mannose => GDP-6-deoxy-D-mannose. GDP-6-deoxy-D-mannose + NAD+ <=> GDP-4-dehydro-6-deoxy-D-mannose + NADH + H+ (R03397, EC 1.1.1.281). Catalysed by GDP-4-dehydro-6-deoxy-D-mannose reductase: CTJ15_19565. Alternatively: GDP-6-deoxy-D-mannose + NADP+ <=> GDP-4-dehydro-6-deoxy-D-mannose + NADPH + H+ (R03399, EC 1.1.1.281). Catalysed by GDP-4-dehydro-6-deoxy-D-mannose reductase: CTJ15_19565.

## UDP-GlcA/GalA biosynthesis, UDP-Glc => UDP-GlcA => UDP-GalA (module M00999, complete in this genome)
1. UDP-glucose => UDP-glucuronate. UDP-glucose + H2O + 2 NAD+ <=> UDP-glucuronate + 2 NADH + 2 H+ (R00286, EC 1.1.1.22). Catalysed by UDPglucose 6-dehydrogenase: CTJ15_11860.
2. UDP-glucuronate <=> UDP-D-galacturonate (R01385, EC 5.1.3.6). Catalysed by UDP-glucuronate 4-epimerase: CTJ15_17590.

## ADP-LDmanHep biosynthesis, sedoheptulose-7P => ADP-LDmanHep (module M00064, partly present)
1. Sedoheptulose 7-phosphate <=> D-glycero-beta-D-manno-Heptose 7-phosphate (R05645, EC 5.3.1.28). Catalysed by D-sedoheptulose 7-phosphate isomerase: CTJ15_07115, CTJ15_07595.
2. D-glycero-beta-D-manno-Heptose 7-phosphate => D-glycero-beta-D-manno-Heptose 1,7-bisphosphate. ATP + D-glycero-beta-D-manno-Heptose 7-phosphate <=> ADP + D-glycero-beta-D-manno-Heptose 1,7-bisphosphate (R05646, EC 2.7.1.167). Catalysed by D-beta-D-heptose 7-phosphate kinase / D-beta-D-heptose 1-phosphate adenosyltransferase: CTJ15_13255.
3. D-glycero-beta-D-manno-Heptose 1,7-bisphosphate => D-glycero-beta-D-manno-Heptose 1-phosphate. Reaction R05647. No gene is listed for this step.
4. D-glycero-beta-D-manno-Heptose 1-phosphate => ADP-D-glycero-beta-D-manno-heptose. ATP + D-glycero-beta-D-manno-Heptose 1-phosphate <=> Diphosphate + ADP-D-glycero-beta-D-manno-heptose (R05644, EC 2.7.7.70). Catalysed by D-beta-D-heptose 7-phosphate kinase / D-beta-D-heptose 1-phosphate adenosyltransferase: CTJ15_13255.
5. ADP-D-glycero-beta-D-manno-heptose <=> ADP-L-glycero-beta-D-manno-heptose (R05176, EC 5.1.3.20). Catalysed by ADP-L-glycero-D-manno-heptose 6-epimerase: rfaD (CTJ15_21925).

## CMP-KDO biosynthesis, ribulose-5P => CMP-KDO (module M00063, partly present)
1. D-Ribulose 5-phosphate => D-Arabinose 5-phosphate. D-Arabinose 5-phosphate <=> D-Ribulose 5-phosphate (R01530, EC 5.3.1.13). Catalysed by arabinose-5-phosphate isomerase: CTJ15_10255.
2. D-Arabinose 5-phosphate => 3-Deoxy-D-manno-octulosonate 8-phosphate. 3-Deoxy-D-manno-octulosonate 8-phosphate + Orthophosphate <=> Phosphoenolpyruvate + D-Arabinose 5-phosphate + H2O (R03254, EC 2.5.1.55). Catalysed by 2-dehydro-3-deoxyphosphooctonate aldolase (KDO 8-P synthase): CTJ15_08390.
3. 3-Deoxy-D-manno-octulosonate 8-phosphate => 3-Deoxy-D-manno-octulosonate. Reaction R03350. No gene is listed for this step.
4. 3-Deoxy-D-manno-octulosonate => CMP-3-deoxy-D-manno-octulosonate. CTP + 3-Deoxy-D-manno-octulosonate <=> Diphosphate + CMP-3-deoxy-D-manno-octulosonate (R03351, EC 2.7.7.38). Catalysed by 3-deoxy-manno-octulosonate cytidylyltransferase (CMP-KDO synthetase): CTJ15_19630.

## UDP-MurNAc biosynthesis, anhMurNAc => UDP-MurNAc (module M00996, partly present)
1. 1,6-Anhydro-N-acetyl-beta-muramate => N-Acetylmuramic acid 6-phosphate. ATP + 1,6-Anhydro-N-acetyl-beta-muramate + H2O <=> ADP + N-Acetylmuramic acid 6-phosphate (R12755, EC 2.7.1.170). Catalysed by anhydro-N-acetylmuramic acid kinase: CTJ15_13440, CTJ15_23275.
2. N-Acetylmuramic acid 6-phosphate => N-Acetylmuramate. Reaction R11785. No gene is listed for this step.
3. N-Acetylmuramate => N-Acetylmuramic acid alpha-1-phosphate. N-Acetylmuramate + ATP <=> N-Acetylmuramic acid alpha-1-phosphate + ADP (R11024, EC 2.7.1.221). Catalysed by N-acetylmuramate 1-kinase: CTJ15_20820.
4. N-Acetylmuramic acid alpha-1-phosphate => UDP-N-acetylmuramate. N-Acetylmuramic acid alpha-1-phosphate + UTP <=> UDP-N-acetylmuramate + Diphosphate (R11025, EC 2.7.7.99). Catalysed by N-acetyl-alpha-D-muramate 1-phosphate uridylyltransferase: CTJ15_20825.

## UDP-Glc biosynthesis, Glc => UDP-Glc (module M00549, partly present)
1. alpha-D-Glucose => alpha-D-Glucose 6-phosphate. ATP + alpha-D-Glucose <=> ADP + alpha-D-Glucose 6-phosphate (R01786, EC 2.7.1.2). Catalysed by glucokinase: glk (CTJ15_20975).
2. alpha-D-Glucose 6-phosphate => D-Glucose 1-phosphate. Reaction R00959. No gene is listed for this step.
3. D-Glucose 1-phosphate => UDP-glucose. UTP + D-Glucose 1-phosphate <=> Diphosphate + UDP-glucose (R00289, EC 2.7.7.9). Catalysed by UTP--glucose-1-phosphate uridylyltransferase: galU (CTJ15_11855).

## Further reactions
  D-Glucose 1-phosphate => CDP-glucose. CTP + D-Glucose 1-phosphate <=> Diphosphate + CDP-glucose (R00956, EC 2.7.7.33). Catalysed by glucose-1-phosphate cytidylyltransferase: rfbF (CTJ15_16060).
  CDP-3,6-dideoxy-D-glucose <=> CDP-3,6-dideoxy-D-mannose (R04266, EC 5.1.3.10). Catalysed by CDP-paratose 2-epimerase: CTJ15_01330.
  UDP-N-acetyl-alpha-D-glucosamine => UDP-N-acetyl-2-amino-2-deoxy-D-glucuronate. UDP-N-acetyl-alpha-D-glucosamine + 2 NAD+ + H2O <=> UDP-N-acetyl-2-amino-2-deoxy-D-glucuronate + 2 NADH + 2 H+ (R00421, EC 1.1.1.136). Catalysed by UDP-N-acetyl-D-glucosamine dehydrogenase: CTJ15_20650.
  Sedoheptulose 7-phosphate <=> D-glycero-alpha-D-manno-Heptose 7-phosphate (R09769, EC 5.3.1.28). Catalysed by D-sedoheptulose 7-phosphate isomerase: CTJ15_07115, CTJ15_07595.
  UDP-glucuronate => UDP-D-xylose. UDP-glucuronate <=> UDP-D-xylose + CO2 (R01384, EC 4.1.1.35). Catalysed by UDP-glucuronate decarboxylase: CTJ15_01360.
  UDP-N-acetyl-alpha-D-glucosamine <=> UDP-N-acetyl-D-mannosamine (R00420, EC 5.1.3.14). Catalysed by UDP-N-acetylglucosamine 2-epimerase (non-hydrolysing): CTJ15_20665.
  UDP-glucose <=> UDP-alpha-D-galactose (R00291, EC 5.1.3.2). Catalysed by UDP-glucose 4-epimerase: CTJ15_03800, galE (CTJ15_03900), galE (CTJ15_04305), CTJ15_12030, CTJ15_12555, galE (CTJ15_17100).
  D-Glucose 1-phosphate => ADP-glucose. ATP + D-Glucose 1-phosphate <=> Diphosphate + ADP-glucose (R00948, EC 2.7.7.27). Catalysed by glucose-1-phosphate adenylyltransferase: glgC (CTJ15_14005).
  dTDP-6-deoxy-beta-L-talose <=> dTDP-L-rhamnose (R10279, EC 5.1.3.25). Catalysed by dTDP-L-rhamnose 4-epimerase: CTJ15_01335.
  alpha-D-Glucose 6-phosphate <=> D-Fructose 6-phosphate (R13199, EC 5.3.1.9). Catalysed by glucose-6-phosphate isomerase: CTJ15_14755.
  N-Acetyl-D-glucosamine => N-Acetyl-alpha-D-glucosamine 1-phosphate. N-Acetyl-D-glucosamine + ATP <=> N-Acetyl-alpha-D-glucosamine 1-phosphate + ADP (R08968, EC 2.7.1.162, 2.7.1.-). Catalysed by N-acetylmuramate 1-kinase: CTJ15_20820.
  D-Fructose => D-Fructose 6-phosphate. ATP + D-Fructose <=> ADP + D-Fructose 6-phosphate (R00760, EC 2.7.1.4). Catalysed by fructokinase: CTJ15_10160.

## Modules complete in this genome
  dTDP-L-Rha biosynthesis, Glc-1P => dTDP-L-Rha (M00793)
  UDP-GlcNAc biosynthesis, prokaryotes, Fru-6P => UDP-GlcNAc (M00909)
  UDP-MurNAc biosynthesis, Fru-6P => UDP-MurNAc (M00995)
  UDP-GlcA/GalA biosynthesis, UDP-Glc => UDP-GlcA => UDP-GalA (M00999)
  GDP-D-Rha4N biosynthesis, Fru-6P => GDP-D-Rha4N (M01006)
  GDP-Man biosynthesis, Fru-6P => GDP-Man (M01000)
  GDP-D-Rha biosynthesis, GDP-Man => GDP-D-Rha (M01018)
